AGORA2 Escherichia coli P0304816 13: Transport, periplasmatic (part 5 of 5)
Organism: Escherichia coli P0304816 13
1146 reactions.

928. L-rhamnose transport via proton symport, periplasmatic
   H+ [periplasm] + L-Rhamnose [periplasm] <=> H+ [cytosol] + L-Rhamnose [cytosol]

929. SKF 104557 Carbamyl Glucuronide diffusion extracellular to periplasm
   SKF 104557 Carbamyl Glucuronide [extracellular space] <=> SKF 104557 Carbamyl Glucuronide [periplasm]

930. Glucuronate transport in via proton symport SKF 104557 Carbamyl Glucuronide, periplasmatic
   H+ [periplasm] + SKF 104557 Carbamyl Glucuronide [periplasm] => H+ [cytosol] + SKF 104557 Carbamyl Glucuronide [cytosol]

931. beta-glucuronidase reaction product export SKF 104557  (N-Despropyl Ropinirole), periplasmatic
   SKF 104557 (N-Despropyl Ropinirole) [cytosol] => SKF 104557 (N-Despropyl Ropinirole) [periplasm]

932. SKF 104557  (N-Despropyl Ropinirole) diffusion extracellular to periplasm
   SKF 104557 (N-Despropyl Ropinirole) [extracellular space] <=> SKF 104557 (N-Despropyl Ropinirole) [periplasm]

933. SKF 96990 Glucuronide diffusion extracellular to periplasm
   SKF 96990 Glucuronide [extracellular space] <=> SKF 96990 Glucuronide [periplasm]

934. Glucuronate transport in via proton symport SKF 96990 Glucuronide, periplasmatic
   H+ [periplasm] + SKF 96990 Glucuronide [periplasm] => H+ [cytosol] + SKF 96990 Glucuronide [cytosol]

935. beta-glucuronidase reaction product export SKF 96990, periplasmatic
   SKF 96990 [cytosol] => SKF 96990 [periplasm]

936. SKF 96990 diffusion extracellular to periplasm
   SKF 96990 [extracellular space] <=> SKF 96990 [periplasm]

937. SKF 89124 Glucuronide diffusion extracellular to periplasm
   SKF 89124 Glucuronide [extracellular space] <=> SKF 89124 Glucuronide [periplasm]

938. Glucuronate transport in via proton symport SKF 89124 Glucuronide, periplasmatic
   H+ [periplasm] + SKF 89124 Glucuronide [periplasm] => H+ [cytosol] + SKF 89124 Glucuronide [cytosol]

939. beta-glucuronidase reaction product export Hydroxy Ropinirole, periplasmatic
   Hydroxy Ropinirole [cytosol] => Hydroxy Ropinirole [periplasm]

940. Hydroxy Ropinirole diffusion extracellular to periplasm
   Hydroxy Ropinirole [extracellular space] <=> Hydroxy Ropinirole [periplasm]

941. rosuvastatin-glucuronide diffusion extracellular to periplasm
   rosuvastatin-glucuronide [extracellular space] <=> rosuvastatin-glucuronide [periplasm]

942. Glucuronate transport in via proton symport rosuvastatin-glucuronide, periplasmatic
   H+ [periplasm] + rosuvastatin-glucuronide [periplasm] => H+ [cytosol] + rosuvastatin-glucuronide [cytosol]

943. beta-glucuronidase reaction product export rosuvastatin, periplasmatic
   rosuvastatin [cytosol] => rosuvastatin [periplasm]

944. rosuvastatin diffusion extracellular to periplasm
   rosuvastatin [extracellular space] <=> rosuvastatin [periplasm]

945. R-6-Hydroxywarfarin Glucuronate diffusion extracellular to periplasm
   R-6-Hydroxywarfarin Glucuronate [extracellular space] <=> R-6-Hydroxywarfarin Glucuronate [periplasm]

946. Glucuronate transport in via proton symport R-6-Hydroxywarfarin Glucuronate, periplasmatic
   R-6-Hydroxywarfarin Glucuronate [periplasm] + H+ [periplasm] => R-6-Hydroxywarfarin Glucuronate [cytosol] + H+ [cytosol]

947. beta-glucuronidase reaction product export R-6-Hydroxywarfarin, periplasmatic
   R-6-Hydroxywarfarin [cytosol] => R-6-Hydroxywarfarin [periplasm]

948. R-6-Hydroxywarfarin diffusion extracellular to periplasm
   R-6-Hydroxywarfarin [extracellular space] <=> R-6-Hydroxywarfarin [periplasm]

949. R-7-Hydroxy Warfarin Glucuronate diffusion extracellular to periplasm
   R-7-Hydroxy Warfarin Glucuronate [extracellular space] <=> R-7-Hydroxy Warfarin Glucuronate [periplasm]

950. Glucuronate transport in via proton symport R-7-Hydroxy Warfarin Glucuronate, periplasmatic
   R-7-Hydroxy Warfarin Glucuronate [periplasm] + H+ [periplasm] => R-7-Hydroxy Warfarin Glucuronate [cytosol] + H+ [cytosol]

951. beta-glucuronidase reaction product export R-7-Hydroxywarfarin, periplasmatic
   R-7-Hydroxywarfarin [cytosol] => R-7-Hydroxywarfarin [periplasm]

952. R-7-Hydroxywarfarin diffusion extracellular to periplasm
   R-7-Hydroxywarfarin [extracellular space] <=> R-7-Hydroxywarfarin [periplasm]

953. R-8-Hydroxywarfarin Glucuronate diffusion extracellular to periplasm
   R-8-Hydroxywarfarin Glucuronate [extracellular space] <=> R-8-Hydroxywarfarin Glucuronate [periplasm]

954. Glucuronate transport in via proton symport R-8-Hydroxywarfarin Glucuronate, periplasmatic
   R-8-Hydroxywarfarin Glucuronate [periplasm] + H+ [periplasm] => R-8-Hydroxywarfarin Glucuronate [cytosol] + H+ [cytosol]

955. beta-glucuronidase reaction product export R-8-Hydroxywarfarin, periplasmatic
   R-8-Hydroxywarfarin [cytosol] => R-8-Hydroxywarfarin [periplasm]

956. R-8-Hydroxywarfarin diffusion extracellular to periplasm
   R-8-Hydroxywarfarin [extracellular space] <=> R-8-Hydroxywarfarin [periplasm]

957. Salicin diffusion extracellular to periplasm
   Salicin [extracellular space] <=> Salicin [periplasm]

958. salicin transport via PEP:Pyr PTS, periplasmatic
   Phosphoenolpyruvate [cytosol] + Salicin [periplasm] => Pyruvate [cytosol] + Salicin 6-phosphate [cytosol]

959. D-glucitol diffusion extracellular to periplasm
   D-glucitol [extracellular space] <=> D-glucitol [periplasm]

960. D sorbitol transport via PEPPyr PTS, periplasmatic
   Phosphoenolpyruvate [cytosol] + D-glucitol [periplasm] => Pyruvate [cytosol] + D-Sorbitol 6-phosphate [cytosol]

961. beta-glucuronidase reaction product export Sb-611855 (Intermediate Of M3), periplasmatic
   Sb-611855 (Intermediate Of M3) [cytosol] => Sb-611855 (Intermediate Of M3) [periplasm]

962. Sb-611855 (Intermediate Of M3) diffusion extracellular to periplasm
   Sb-611855 (Intermediate Of M3) [extracellular space] <=> Sb-611855 (Intermediate Of M3) [periplasm]

963. beta-glucuronidase reaction product export Sb_Y (Intermediate Of M4), periplasmatic
   Sb_Y (Intermediate Of M4) [cytosol] => Sb_Y (Intermediate Of M4) [periplasm]

964. Sb_Y (Intermediate Of M4) diffusion extracellular to periplasm
   Sb_Y (Intermediate Of M4) [extracellular space] <=> Sb_Y (Intermediate Of M4) [periplasm]

965. SCH 488128 diffusion extracellular to periplasm
   SCH 488128 [extracellular space] <=> SCH 488128 [periplasm]

966. Glucuronate transport in via proton symport SCH 488128, periplasmatic
   H+ [periplasm] + SCH 488128 [periplasm] => H+ [cytosol] + SCH 488128 [cytosol]

967. SCH 57871 Glucuronide diffusion extracellular to periplasm
   SCH 57871 Glucuronide [extracellular space] <=> SCH 57871 Glucuronide [periplasm]

968. Glucuronate transport in via proton symport SCH 57871 Glucuronide, periplasmatic
   H+ [periplasm] + SCH 57871 Glucuronide [periplasm] => H+ [cytosol] + SCH 57871 Glucuronide [cytosol]

969. beta-glucuronidase reaction product export SCH 57871, periplasmatic
   SCH 57871 [cytosol] => SCH 57871 [periplasm]

970. SCH 57871 diffusion extracellular to periplasm
   SCH 57871 [extracellular space] <=> SCH 57871 [periplasm]

971. selenite diffusion extracellular to periplasm
   selenite [extracellular space] <=> selenite [periplasm]

972. selenate diffusion extracellular to periplasm
   selenate [extracellular space] <=> selenate [periplasm]

973. D-serine diffusion extracellular to periplasm
   D-serine [extracellular space] <=> D-serine [periplasm]

974. d_Serine transport via proton symport, periplasmatic
   H+ [periplasm] + D-serine [periplasm] <=> H+ [cytosol] + D-serine [cytosol]

975. L-serine diffusion extracellular to periplasm
   L-serine [extracellular space] <=> L-serine [periplasm]

976. Major Facilitator (Mfs) Tcdb:2.A.18.8.1, periplasmatic
   H+ [periplasm] + L-serine [periplasm] => H+ [cytosol] + L-serine [cytosol]

977. Major Facilitator (Mfs) Tcdb:2.A.1.44.1, periplasmatic
   L-serine [periplasm] <=> L-serine [cytosol]

978. Nw 1689 Acyl Glucuronide diffusion extracellular to periplasm
   Nw 1689 Acyl Glucuronide [extracellular space] <=> Nw 1689 Acyl Glucuronide [periplasm]

979. Glucuronate transport in via proton symport Nw 1689 Acyl Glucuronide, periplasmatic
   H+ [periplasm] + Nw 1689 Acyl Glucuronide [periplasm] => H+ [cytosol] + Nw 1689 Acyl Glucuronide [cytosol]

980. beta-glucuronidase reaction product export Nw 1689 (N-Dealkylated Safinamide), periplasmatic
   Nw 1689 (N-Dealkylated Safinamide) [cytosol] => Nw 1689 (N-Dealkylated Safinamide) [periplasm]

981. Nw 1689 (N-Dealkylated Safinamide) diffusion extracellular to periplasm
   Nw 1689 (N-Dealkylated Safinamide) [extracellular space] <=> Nw 1689 (N-Dealkylated Safinamide) [periplasm]

982. Sulfathiazole Glucuronide diffusion extracellular to periplasm
   Sulfathiazole Glucuronide [extracellular space] <=> Sulfathiazole Glucuronide [periplasm]

983. Glucuronate transport in via proton symport Sulfathiazole Glucuronide, periplasmatic
   H+ [periplasm] + Sulfathiazole Glucuronide [periplasm] => H+ [cytosol] + Sulfathiazole Glucuronide [cytosol]

984. beta-glucuronidase reaction product export Sulfathiazole, periplasmatic
   Sulfathiazole [cytosol] => Sulfathiazole [periplasm]

985. Sulfathiazole diffusion extracellular to periplasm
   Sulfathiazole [extracellular space] <=> Sulfathiazole [periplasm]

986. Siroheme diffusion extracellular to periplasm
   Siroheme [extracellular space] <=> Siroheme [periplasm]

987. Siroheme transport via ABC system, periplasmatic
   ATP [cytosol] + H2O [cytosol] + Siroheme [periplasm] => ADP [cytosol] + H+ [cytosol] + phosphate [cytosol] + Siroheme [cytosol]

988. simvastatin-acyl-glucuronide diffusion extracellular to periplasm
   simvastatin-acyl-glucuronide [extracellular space] <=> simvastatin-acyl-glucuronide [periplasm]

989. Glucuronate transport in via proton symport simvastatin-acyl-glucuronide, periplasmatic
   H+ [periplasm] + simvastatin-acyl-glucuronide [periplasm] => H+ [cytosol] + simvastatin-acyl-glucuronide [cytosol]

990. 2-Sulfamoylacetylphenol Glucuronide diffusion extracellular to periplasm
   2-Sulfamoylacetylphenol Glucuronide [extracellular space] <=> 2-Sulfamoylacetylphenol Glucuronide [periplasm]

991. Glucuronate transport in via proton symport 2-Sulfamoylacetylphenol Glucuronide, periplasmatic
   H+ [periplasm] + 2-Sulfamoylacetylphenol Glucuronide [periplasm] => H+ [cytosol] + 2-Sulfamoylacetylphenol Glucuronide [cytosol]

992. beta-glucuronidase reaction product export 2-Sulfamoylacetylphenol, periplasmatic
   2-Sulfamoylacetylphenol [cytosol] => 2-Sulfamoylacetylphenol [periplasm]

993. 2-Sulfamoylacetylphenol diffusion extracellular to periplasm
   2-Sulfamoylacetylphenol [extracellular space] <=> 2-Sulfamoylacetylphenol [periplasm]

994. beta-glucuronidase reaction product export simvastatin dihydroxy acid form, periplasmatic
   simvastatin dihydroxy acid form [cytosol] => simvastatin dihydroxy acid form [periplasm]

995. simvastatin dihydroxy acid form diffusion extracellular to periplasm
   simvastatin dihydroxy acid form [extracellular space] <=> simvastatin dihydroxy acid form [periplasm]

996. SN38 glucuronide diffusion extracellular to periplasm
   SN38 glucuronide [extracellular space] <=> SN38 glucuronide [periplasm]

997. Glucuronate transport in via proton symport SN38 glucuronide, periplasmatic
   H+ [periplasm] + SN38 glucuronide [periplasm] => H+ [cytosol] + SN38 glucuronide [cytosol]

998. beta-glucuronidase reaction product export SN-38 (active metabolite of irinotecan), periplasmatic
   SN-38 [cytosol] => SN-38 [periplasm]

999. SN-38 diffusion extracellular to periplasm
   SN-38 [extracellular space] <=> SN-38 [periplasm]

1000. sulfate diffusion extracellular to periplasm
   sulfate [extracellular space] <=> sulfate [periplasm]

1001. sulfate transport in via proton symport, periplasmatic
   H+ [periplasm] + sulfate [periplasm] <=> H+ [cytosol] + sulfate [cytosol]

1002. sulfate transport via ABC system, periplasmatic, EC 3.6.3.25
   ATP [cytosol] + H2O [cytosol] + sulfate [periplasm] => ADP [cytosol] + H+ [cytosol] + phosphate [cytosol] + sulfate [cytosol]

1003. Spermidine diffusion extracellular to periplasm
   Spermidine [extracellular space] <=> Spermidine [periplasm]

1004. spermidine transport via ABC system, periplasmatic, EC 3.6.3.31
   ATP [cytosol] + H2O [cytosol] + Spermidine [periplasm] => ADP [cytosol] + H+ [cytosol] + phosphate [cytosol] + Spermidine [cytosol]

1005. Sulfinpyrazone Glucuronide diffusion extracellular to periplasm
   Sulfinpyrazone Glucuronide [extracellular space] <=> Sulfinpyrazone Glucuronide [periplasm]

1006. Glucuronate transport in via proton symport Sulfinpyrazone Glucuronide, periplasmatic
   H+ [periplasm] + Sulfinpyrazone Glucuronide [periplasm] => H+ [cytosol] + Sulfinpyrazone Glucuronide [cytosol]

1007. Sulfinpyrazone Sulfone Glucuronide diffusion extracellular to periplasm
   Sulfinpyrazone Sulfone Glucuronide [extracellular space] <=> Sulfinpyrazone Sulfone Glucuronide [periplasm]

1008. Glucuronate transport in via proton symport Sulfinpyrazone Sulfone Glucuronide, periplasmatic
   H+ [periplasm] + Sulfinpyrazone Sulfone Glucuronide [periplasm] => H+ [cytosol] + Sulfinpyrazone Sulfone Glucuronide [cytosol]

1009. beta-glucuronidase reaction product export Sulfinpyrazone Sulfone, periplasmatic
   Sulfinpyrazone Sulfone [cytosol] => Sulfinpyrazone Sulfone [periplasm]

1010. Sulfinpyrazone Sulfone diffusion extracellular to periplasm
   Sulfinpyrazone Sulfone [extracellular space] <=> Sulfinpyrazone Sulfone [periplasm]

1011. beta-glucuronidase reaction product export Sulfinpyrazone, periplasmatic
   Sulfinpyrazone [cytosol] => Sulfinpyrazone [periplasm]

1012. Sulfinpyrazone diffusion extracellular to periplasm
   Sulfinpyrazone [extracellular space] <=> Sulfinpyrazone [periplasm]

1013. Sitagliptin M3 (Ether Glucuronide Conjugate Of A Hydroxylated Derivative) diffusion extracellular to periplasm
   Sitagliptin M3 (Ether Glucuronide Conjugate Of A Hydroxylated Derivative) [extracellular space] <=> Sitagliptin M3 (Ether Glucuronide Conjugate Of A Hydroxylated Derivative) [periplasm]

1014. Glucuronate transport in via proton symport Sitagliptin M3 (Ether Glucuronide Conjugate Of A Hydroxylated Derivative), periplasm... <Preview truncated at 128 characters>
   H+ [periplasm] + Sitagliptin M3 (Ether Glucuronide Conjugate Of A Hydroxylated Derivative) [periplasm] => H+ [cytosol] + Sitagliptin M3 (Ether Glucuronide Conjugate Of A Hydroxylated Derivative) [cytosol]

1015. Sitagliptin M4 (N-Carbomyl Glucuronide Conjugate) diffusion extracellular to periplasm
   Sitagliptin M4 (N-Carbomyl Glucuronide Conjugate) [extracellular space] <=> Sitagliptin M4 (N-Carbomyl Glucuronide Conjugate) [periplasm]

1016. Glucuronate transport in via proton symport Sitagliptin M4 (N-Carbomyl Glucuronide Conjugate), periplasmatic
   H+ [periplasm] + Sitagliptin M4 (N-Carbomyl Glucuronide Conjugate) [periplasm] => H+ [cytosol] + Sitagliptin M4 (N-Carbomyl Glucuronide Conjugate) [cytosol]

1017. beta-glucuronidase reaction product export Sitagliptin, periplasmatic
   Sitagliptin [cytosol] => Sitagliptin [periplasm]

1018. Sitagliptin diffusion extracellular to periplasm
   Sitagliptin [extracellular space] <=> Sitagliptin [periplasm]

1019. Sucrose diffusion extracellular to periplasm
   Sucrose [extracellular space] <=> Sucrose [periplasm]

1020. sucrose transport via PEP:Pyr PTS, periplasmatic
   Phosphoenolpyruvate [cytosol] + Sucrose [periplasm] => Pyruvate [cytosol] + Sucrose 6-phosphate [cytosol]

1021. sulfoacetate diffusion extracellular to periplasm
   sulfoacetate [extracellular space] <=> sulfoacetate [periplasm]

1022. sulfoacetate transport via ABC system, periplasmatic
   ATP [cytosol] + H2O [cytosol] + sulfoacetate [periplasm] => ADP [cytosol] + H+ [cytosol] + phosphate [cytosol] + sulfoacetate [cytosol]

1023. S-4-Hydroxywarfarin Glucuronate diffusion extracellular to periplasm
   S-4-Hydroxywarfarin Glucuronate [extracellular space] <=> S-4-Hydroxywarfarin Glucuronate [periplasm]

1024. Glucuronate transport in via proton symport S-4-Hydroxywarfarin Glucuronate, periplasmatic
   S-4-Hydroxywarfarin Glucuronate [periplasm] + H+ [periplasm] => S-4-Hydroxywarfarin Glucuronate [cytosol] + H+ [cytosol]

1025. beta-glucuronidase reaction product export S-4-Hydroxywarfarin, periplasmatic
   S-4-Hydroxywarfarin [cytosol] => S-4-Hydroxywarfarin [periplasm]

1026. S-4-Hydroxywarfarin diffusion extracellular to periplasm
   S-4-Hydroxywarfarin [extracellular space] <=> S-4-Hydroxywarfarin [periplasm]

1027. S-6-Hydroxywarfarin Glucuronate diffusion extracellular to periplasm
   S-6-Hydroxywarfarin Glucuronate [extracellular space] <=> S-6-Hydroxywarfarin Glucuronate [periplasm]

1028. Glucuronate transport in via proton symport S-6-Hydroxywarfarin Glucuronate, periplasmatic
   S-6-Hydroxywarfarin Glucuronate [periplasm] + H+ [periplasm] => S-6-Hydroxywarfarin Glucuronate [cytosol] + H+ [cytosol]

1029. beta-glucuronidase reaction product export S-6-Hydroxywarfarin, periplasmatic
   S-6-Hydroxywarfarin [cytosol] => S-6-Hydroxywarfarin [periplasm]

1030. S-6-Hydroxywarfarin diffusion extracellular to periplasm
   S-6-Hydroxywarfarin [extracellular space] <=> S-6-Hydroxywarfarin [periplasm]

1031. D-Tagaturonate diffusion extracellular to periplasm
   D-Tagaturonate [extracellular space] <=> D-Tagaturonate [periplasm]

1032. D-Tagaturonate transport via ABC system, periplasmatic
   ATP [cytosol] + H2O [cytosol] + D-Tagaturonate [periplasm] => ADP [cytosol] + H+ [cytosol] + phosphate [cytosol] + D-Tagaturonate [cytosol]

1033. N-(2-Methyl-3-Chlorophenyl)-Anthranilic Acid diffusion extracellular to periplasm
   N-(2-Methyl-3-Chlorophenyl)-Anthranilic Acid [extracellular space] <=> N-(2-Methyl-3-Chlorophenyl)-Anthranilic Acid [periplasm]

1034. Glucuronate transport in via proton symport N-(2-Methyl-3-Chlorophenyl)-Anthranilic Acid, periplasmatic
   H+ [periplasm] + N-(2-Methyl-3-Chlorophenyl)-Anthranilic Acid [periplasm] => H+ [cytosol] + N-(2-Methyl-3-Chlorophenyl)-Anthranilic Acid [cytosol]

1035. Taurine diffusion extracellular to periplasm
   Taurine [extracellular space] <=> Taurine [periplasm]

1036. taurine transport via ABC system, periplasmatic, EC 3.6.3.36
   ATP [cytosol] + H2O [cytosol] + Taurine [periplasm] => ADP [cytosol] + H+ [cytosol] + phosphate [cytosol] + Taurine [cytosol]

1037. Troglitazone Glucuronide diffusion extracellular to periplasm
   Troglitazone Glucuronide [extracellular space] <=> Troglitazone Glucuronide [periplasm]

1038. Glucuronate transport in via proton symport Troglitazone Glucuronide, periplasmatic
   H+ [periplasm] + Troglitazone Glucuronide [periplasm] => H+ [cytosol] + Troglitazone Glucuronide [cytosol]

1039. beta-glucuronidase reaction product export Troglitazone, periplasmatic
   Troglitazone [cytosol] => Troglitazone [periplasm]

1040. Troglitazone diffusion extracellular to periplasm
   Troglitazone [extracellular space] <=> Troglitazone [periplasm]

1041. Tetrahydrofolate secretion, periplasmatic
   5,6,7,8-Tetrahydrofolate [cytosol] => 5,6,7,8-Tetrahydrofolate [periplasm]

1042. 5,6,7,8-Tetrahydrofolate diffusion extracellular to periplasm
   5,6,7,8-Tetrahydrofolate [extracellular space] <=> 5,6,7,8-Tetrahydrofolate [periplasm]

1043. Thiamin diffusion extracellular to periplasm
   Thiamin [extracellular space] <=> Thiamin [periplasm]

1044. thiamine transport via ABC system, periplasmatic
   ATP [cytosol] + H2O [cytosol] + Thiamin [periplasm] => ADP [cytosol] + H+ [cytosol] + phosphate [cytosol] + Thiamin [cytosol]

1045. Thiamine export via diffusion, periplasmatic
   Thiamin [cytosol] => Thiamin [periplasm]

1046. L-threonine diffusion extracellular to periplasm
   L-threonine [extracellular space] <=> L-threonine [periplasm]

1047. L-threonine reversible transport via proton symport, periplasmatic
   H+ [periplasm] + L-threonine [periplasm] <=> H+ [cytosol] + L-threonine [cytosol]

1048. beta-glucuronidase reaction product export thiomethyl-sulphoxide-conjugate-acetaminophen, periplasmatic
   thiomethyl-sulphoxide-conjugate-acetaminophen [cytosol] => thiomethyl-sulphoxide-conjugate-acetaminophen [periplasm]

1049. thiomethyl-sulphoxide-conjugate-acetaminophen diffusion extracellular to periplasm
   thiomethyl-sulphoxide-conjugate-acetaminophen [extracellular space] <=> thiomethyl-sulphoxide-conjugate-acetaminophen [periplasm]

1050. Thymidine diffusion extracellular to periplasm
   Thymidine [extracellular space] <=> Thymidine [periplasm]

1051. Thymidine Transport in via Proton Symport Reversible, periplasmatic
   H+ [periplasm] + Thymidine [periplasm] <=> H+ [cytosol] + Thymidine [cytosol]

1052. Thymidine Transport in via Sodium Symport, periplasmatic
   Sodium [periplasm] + Thymidine [periplasm] => Sodium [cytosol] + Thymidine [cytosol]

1053. beta-glucuronidase reaction product export Tolfenamic Acid 1A, periplasmatic
   Tolfenamic Acid 1A [cytosol] => Tolfenamic Acid 1A [periplasm]

1054. Tolfenamic Acid 1A diffusion extracellular to periplasm
   Tolfenamic Acid 1A [extracellular space] <=> Tolfenamic Acid 1A [periplasm]

1055. beta-glucuronidase reaction product export Tolfenamic Acid 1B, periplasmatic
   Tolfenamic Acid 1B [cytosol] => Tolfenamic Acid 1B [periplasm]

1056. Tolfenamic Acid 1B diffusion extracellular to periplasm
   Tolfenamic Acid 1B [extracellular space] <=> Tolfenamic Acid 1B [periplasm]

1057. beta-glucuronidase reaction product export Tolfenamic Acid 1X, periplasmatic
   Tolfenamic Acid 1X [cytosol] => Tolfenamic Acid 1X [periplasm]

1058. Tolfenamic Acid 1X diffusion extracellular to periplasm
   Tolfenamic Acid 1X [extracellular space] <=> Tolfenamic Acid 1X [periplasm]

1059. beta-glucuronidase reaction product export Tolfenamic Acid 2A, periplasmatic
   Tolfenamic Acid 2A [cytosol] => Tolfenamic Acid 2A [periplasm]

1060. Tolfenamic Acid 2A diffusion extracellular to periplasm
   Tolfenamic Acid 2A [extracellular space] <=> Tolfenamic Acid 2A [periplasm]

1061. beta-glucuronidase reaction product export Tolfenamic Acid 2, periplasmatic
   Tolfenamic Acid 2 [cytosol] => Tolfenamic Acid 2 [periplasm]

1062. Tolfenamic Acid 2 diffusion extracellular to periplasm
   Tolfenamic Acid 2 [extracellular space] <=> Tolfenamic Acid 2 [periplasm]

1063. beta-glucuronidase reaction product export Tolfenamic Acid 3, periplasmatic
   Tolfenamic Acid 3 [cytosol] => Tolfenamic Acid 3 [periplasm]

1064. Tolfenamic Acid 3 diffusion extracellular to periplasm
   Tolfenamic Acid 3 [extracellular space] <=> Tolfenamic Acid 3 [periplasm]

1065. beta-glucuronidase reaction product export Tolfenamic Acid 4, periplasmatic
   Tolfenamic Acid 4 [cytosol] => Tolfenamic Acid 4 [periplasm]

1066. Tolfenamic Acid 4 diffusion extracellular to periplasm
   Tolfenamic Acid 4 [extracellular space] <=> Tolfenamic Acid 4 [periplasm]

1067. N-(2-Hydroxymethyl-3-Chlorophenyl)-Anthranilic Acid  diffusion extracellular to periplasm
   N-(2-Hydroxymethyl-3-Chlorophenyl)-Anthranilic Acid [extracellular space] <=> N-(2-Hydroxymethyl-3-Chlorophenyl)-Anthranilic Acid [periplasm]

1068. Glucuronate transport in via proton symport N-(2-Hydroxymethyl-3-Chlorophenyl)-Anthranilic Acid, periplasmatic
   H+ [periplasm] + N-(2-Hydroxymethyl-3-Chlorophenyl)-Anthranilic Acid [periplasm] => H+ [cytosol] + N-(2-Hydroxymethyl-3-Chlorophenyl)-Anthranilic Acid [cytosol]

1069. N-(2-Hydroxymethyl-3-Chloro-4-Hydroxyphenyl)-Anthranilic Acid  diffusion extracellular to periplasm
   N-(2-Hydroxymethyl-3-Chloro-4-Hydroxyphenyl)-Anthranilic Acid [extracellular space] <=> N-(2-Hydroxymethyl-3-Chloro-4-Hydroxyphenyl)-Anthranilic Acid [periplasm]

1070. Glucuronate transport in via proton symport N-(2-Hydroxymethyl-3-Chloro-4-Hydroxyphenyl)-Anthranilic Acid, periplasmatic
   H+ [periplasm] + N-(2-Hydroxymethyl-3-Chloro-4-Hydroxyphenyl)-Anthranilic Acid [periplasm] => H+ [cytosol] + N-(2-Hydroxymethyl-3-Chloro-4-Hydroxyphenyl)-Anthranilic Acid [cytosol]

1071. N-(2-Formyl-3-Chlorophenyl) Anthranilic Acid  diffusion extracellular to periplasm
   N-(2-Formyl-3-Chlorophenyl) Anthranilic Acid [extracellular space] <=> N-(2-Formyl-3-Chlorophenyl) Anthranilic Acid [periplasm]

1072. Glucuronate transport in via proton symport N-(2-Formyl-3-Chlorophenyl) Anthranilic Acid, periplasmatic
   H+ [periplasm] + N-(2-Formyl-3-Chlorophenyl) Anthranilic Acid [periplasm] => H+ [cytosol] + N-(2-Formyl-3-Chlorophenyl) Anthranilic Acid [cytosol]

1073. Tolfenamic Acid M4A diffusion extracellular to periplasm
   Tolfenamic Acid M4A [extracellular space] <=> Tolfenamic Acid M4A [periplasm]

1074. Glucuronate transport in via proton symport Tolfenamic Acid M4A, periplasmatic
   H+ [periplasm] + Tolfenamic Acid M4A [periplasm] => H+ [cytosol] + Tolfenamic Acid M4A [cytosol]

1075. N-(2-Methyl-3- Chloro-4-Hydroxyphenyl)-Anthranilic Acid  diffusion extracellular to periplasm
   N-(2-Methyl-3- Chloro-4-Hydroxyphenyl)-Anthranilic Acid [extracellular space] <=> N-(2-Methyl-3- Chloro-4-Hydroxyphenyl)-Anthranilic Acid [periplasm]

1076. Glucuronate transport in via proton symport N-(2-Methyl-3- Chloro-4-Hydroxyphenyl)-Anthranilic Acid, periplasmatic
   H+ [periplasm] + N-(2-Methyl-3- Chloro-4-Hydroxyphenyl)-Anthranilic Acid [periplasm] => H+ [cytosol] + N-(2-Methyl-3- Chloro-4-Hydroxyphenyl)-Anthranilic Acid [cytosol]

1077. Tolfenamic Acid M5A diffusion extracellular to periplasm
   Tolfenamic Acid M5A [extracellular space] <=> Tolfenamic Acid M5A [periplasm]

1078. Glucuronate transport in via proton symport Tolfenamic Acid M5A, periplasmatic
   H+ [periplasm] + Tolfenamic Acid M5A [periplasm] => H+ [cytosol] + Tolfenamic Acid M5A [cytosol]

1079. Tolfenamic Acid M5B diffusion extracellular to periplasm
   Tolfenamic Acid M5B [extracellular space] <=> Tolfenamic Acid M5B [periplasm]

1080. Glucuronate transport in via proton symport Tolfenamic Acid M5B, periplasmatic
   H+ [periplasm] + Tolfenamic Acid M5B [periplasm] => H+ [cytosol] + Tolfenamic Acid M5B [cytosol]

1081. N-(2-Methyl-3-Chloro-5-Hydroxyphenyl)-Anthranilic Acid  diffusion extracellular to periplasm
   N-(2-Methyl-3-Chloro-5-Hydroxyphenyl)-Anthranilic Acid [extracellular space] <=> N-(2-Methyl-3-Chloro-5-Hydroxyphenyl)-Anthranilic Acid [periplasm]

1082. Glucuronate transport in via proton symport N-(2-Methyl-3-Chloro-5-Hydroxyphenyl)-Anthranilic Acid, periplasmatic
   H+ [periplasm] + N-(2-Methyl-3-Chloro-5-Hydroxyphenyl)-Anthranilic Acid [periplasm] => H+ [cytosol] + N-(2-Methyl-3-Chloro-5-Hydroxyphenyl)-Anthranilic Acid [cytosol]

1083. beta-glucuronidase reaction product export N-(2-Methyl-3-Chloro-5-Hydroxyphenyl)-Anthranilic Acid, periplasmatic
   N-(2-Methyl-3-Chloro-5-Hydroxyphenyl)-Anthranilic Acid [cytosol] => N-(2-Methyl-3-Chloro-5-Hydroxyphenyl)-Anthranilic Acid [periplasm]

1084. N-(2-Carboxy-3-Chlorophenyl)-Anthranilic Acid  diffusion extracellular to periplasm
   N-(2-Carboxy-3-Chlorophenyl)-Anthranilic Acid [extracellular space] <=> N-(2-Carboxy-3-Chlorophenyl)-Anthranilic Acid [periplasm]

1085. Glucuronate transport in via proton symport N-(2-Carboxy-3-Chlorophenyl)-Anthranilic Acid, periplasmatic
   H+ [periplasm] + N-(2-Carboxy-3-Chlorophenyl)-Anthranilic Acid [periplasm] => H+ [cytosol] + N-(2-Carboxy-3-Chlorophenyl)-Anthranilic Acid [cytosol]

1086. N-(2-Methyl-3-Chloro-4-Metoxyphenyl)-Anthranilic Acid  diffusion extracellular to periplasm
   N-(2-Methyl-3-Chloro-4-Metoxyphenyl)-Anthranilic Acid [extracellular space] <=> N-(2-Methyl-3-Chloro-4-Metoxyphenyl)-Anthranilic Acid [periplasm]

1087. Glucuronate transport in via proton symport N-(2-Methyl-3-Chloro-4-Metoxyphenyl)-Anthranilic Acid, periplasmatic
   H+ [periplasm] + N-(2-Methyl-3-Chloro-4-Metoxyphenyl)-Anthranilic Acid [periplasm] => H+ [cytosol] + N-(2-Methyl-3-Chloro-4-Metoxyphenyl)-Anthranilic Acid [cytosol]

1088. beta-glucuronidase reaction product export Tolfenamic Acid, periplasmatic
   Tolfenamic Acid [cytosol] => Tolfenamic Acid [periplasm]

1089. Tolfenamic Acid diffusion extracellular to periplasm
   Tolfenamic Acid [extracellular space] <=> Tolfenamic Acid [periplasm]

1090. Telmisartan Glucuronide diffusion extracellular to periplasm
   Telmisartan Glucuronide [extracellular space] <=> Telmisartan Glucuronide [periplasm]

1091. Glucuronate transport in via proton symport Telmisartan Glucuronide, periplasmatic
   H+ [periplasm] + Telmisartan Glucuronide [periplasm] => H+ [cytosol] + Telmisartan Glucuronide [cytosol]

1092. beta-glucuronidase reaction product export Telmisartan, periplasmatic
   Telmisartan [cytosol] => Telmisartan [periplasm]

1093. Telmisartan diffusion extracellular to periplasm
   Telmisartan [extracellular space] <=> Telmisartan [periplasm]

1094. beta-glucuronidase reaction product export thiomethyl-conjugate-acetaminophen, periplasmatic
   thiomethyl-conjugate-acetaminophen [cytosol] => thiomethyl-conjugate-acetaminophen [periplasm]

1095. thiomethyl-conjugate-acetaminophen diffusion extracellular to periplasm
   thiomethyl-conjugate-acetaminophen [extracellular space] <=> thiomethyl-conjugate-acetaminophen [periplasm]

1096. Trimethylamine N-oxide diffusion extracellular to periplasm
   Trimethylamine N-oxide [extracellular space] <=> Trimethylamine N-oxide [periplasm]

1097. trimethylamine diffusion extracellular to periplasm
   trimethylamine [extracellular space] <=> trimethylamine [periplasm]

1098. Tolcapone N-Acetyl Amino Glucuronide diffusion extracellular to periplasm
   Tolcapone N-Acetyl Amino Glucuronide [extracellular space] <=> Tolcapone N-Acetyl Amino Glucuronide [periplasm]

1099. Glucuronate transport in via proton symport Tolcapone N-Acetyl Amino Glucuronide, periplasmatic
   H+ [periplasm] + Tolcapone N-Acetyl Amino Glucuronide [periplasm] => H+ [cytosol] + Tolcapone N-Acetyl Amino Glucuronide [cytosol]

1100. beta-glucuronidase reaction product export Tolcapone N-Acetyl Amino Metabolite, periplasmatic
   Tolcapone N-Acetyl Amino Metabolite [cytosol] => Tolcapone N-Acetyl Amino Metabolite [periplasm]

1101. Tolcapone N-Acetyl Amino Metabolite diffusion extracellular to periplasm
   Tolcapone N-Acetyl Amino Metabolite [extracellular space] <=> Tolcapone N-Acetyl Amino Metabolite [periplasm]

1102. Tolcapone Amine Glucuronide diffusion extracellular to periplasm
   Tolcapone Amine Glucuronide [extracellular space] <=> Tolcapone Amine Glucuronide [periplasm]

1103. Glucuronate transport in via proton symport Tolcapone Amine Glucuronide, periplasmatic
   H+ [periplasm] + Tolcapone Amine Glucuronide [periplasm] => H+ [cytosol] + Tolcapone Amine Glucuronide [cytosol]

1104. beta-glucuronidase reaction product export Tolcapone Amine Derivative, periplasmatic
   Tolcapone Amine Derivative [cytosol] => Tolcapone Amine Derivative [periplasm]

1105. Tolcapone Amine Derivative diffusion extracellular to periplasm
   Tolcapone Amine Derivative [extracellular space] <=> Tolcapone Amine Derivative [periplasm]

1106. Tolcapone 3-Beta-D-Glucuronide diffusion extracellular to periplasm
   Tolcapone 3-Beta-D-Glucuronide [extracellular space] <=> Tolcapone 3-Beta-D-Glucuronide [periplasm]

1107. Glucuronate transport in via proton symport Tolcapone 3-Beta-D-Glucuronide, periplasmatic
   H+ [periplasm] + Tolcapone 3-Beta-D-Glucuronide [periplasm] => H+ [cytosol] + Tolcapone 3-Beta-D-Glucuronide [cytosol]

1108. beta-glucuronidase reaction product export Tolcapone?Ñ?è, periplasmatic
   Tolcapone [cytosol] => Tolcapone [periplasm]

1109. Tolcapone?Ñ?è diffusion extracellular to periplasm
   Tolcapone [extracellular space] <=> Tolcapone [periplasm]

1110. beta-glucuronidase reaction product export Tempol Hydroxylamine, periplasmatic
   Tempol Hydroxylamine [cytosol] => Tempol Hydroxylamine [periplasm]

1111. Tempol Hydroxylamine diffusion extracellular to periplasm
   Tempol Hydroxylamine [extracellular space] <=> Tempol Hydroxylamine [periplasm]

1112. Tempol 1-O-Glucuronide And 4-O-Glucoside diffusion extracellular to periplasm
   Tempol 1-O-Glucuronide And 4-O-Glucoside [extracellular space] <=> Tempol 1-O-Glucuronide And 4-O-Glucoside [periplasm]

1113. Glucuronate transport in via proton symport Tempol 1-O-Glucuronide And 4-O-Glucoside, periplasmatic
   H+ [periplasm] + Tempol 1-O-Glucuronide And 4-O-Glucoside [periplasm] => H+ [cytosol] + Tempol 1-O-Glucuronide And 4-O-Glucoside [cytosol]

1114. Tempol 4-O-Glucuronide diffusion extracellular to periplasm
   Tempol 4-O-Glucuronide [extracellular space] <=> Tempol 4-O-Glucuronide [periplasm]

1115. Glucuronate transport in via proton symport Tempol 4-O-Glucuronide, periplasmatic
   H+ [periplasm] + Tempol 4-O-Glucuronide [periplasm] => H+ [cytosol] + Tempol 4-O-Glucuronide [cytosol]

1116. beta-glucuronidase reaction product export Tempol 4-O-Glucoside, periplasmatic
   Tempol 4-O-Glucoside [cytosol] => Tempol 4-O-Glucoside [periplasm]

1117. Tempol 4-O-Glucoside diffusion extracellular to periplasm
   Tempol 4-O-Glucoside [extracellular space] <=> Tempol 4-O-Glucoside [periplasm]

1118. Trehalose diffusion extracellular to periplasm
   Trehalose [extracellular space] <=> Trehalose [periplasm]

1119. trehalose transport via PEP:Pyr PTS, periplasmatic, EC 2.7.1.69
   Phosphoenolpyruvate [cytosol] + Trehalose [periplasm] => Pyruvate [cytosol] + alpha,alpha-Trehalose 6-phosphate [cytosol]

1120. L-tryptophan diffusion extracellular to periplasm
   L-tryptophan [extracellular space] <=> L-tryptophan [periplasm]

1121. L-tryptophan reversible transport via proton symport, periplasmatic
   H+ [periplasm] + L-tryptophan [periplasm] <=> H+ [cytosol] + L-tryptophan [cytosol]

1122. thiomethyl-sulphoxide-acetaminophen-glucuronide diffusion extracellular to periplasm
   thiomethyl-sulphoxide-acetaminophen-glucuronide [extracellular space] <=> thiomethyl-sulphoxide-acetaminophen-glucuronide [periplasm]

1123. Glucuronate transport in via proton symport thiomethyl-sulphoxide-acetaminophen-glucuronide, periplasmatic
   H+ [periplasm] + thiomethyl-sulphoxide-acetaminophen-glucuronide [periplasm] => H+ [cytosol] + thiomethyl-sulphoxide-acetaminophen-glucuronide [cytosol]

1124. thiosulfate(2-) diffusion extracellular to periplasm
   thiosulfate(2-) [extracellular space] <=> thiosulfate(2-) [periplasm]

1125. thiosulfate transport via ABC system, periplasmatic, EC 3.6.3.25
   ATP [cytosol] + H2O [cytosol] + thiosulfate(2-) [periplasm] => ADP [cytosol] + H+ [cytosol] + phosphate [cytosol] + thiosulfate(2-) [cytosol]

1126. tetradecanoate (n-C14:0) diffusion extracellular to periplasm
   tetradecanoate (n-C14:0) [extracellular space] <=> tetradecanoate (n-C14:0) [periplasm]

1127. Tetradecanoate transport via proton symport, periplasmatic
   H+ [periplasm] + tetradecanoate (n-C14:0) [periplasm] => H+ [cytosol] + tetradecanoate (n-C14:0) [cytosol]

1128. L-tyrosine diffusion extracellular to periplasm
   L-tyrosine [extracellular space] <=> L-tyrosine [periplasm]

1129. L-tyrosine reversible transport via proton symport, periplasmatic
   H+ [periplasm] + L-tyrosine [periplasm] <=> H+ [cytosol] + L-tyrosine [cytosol]

1130. uracil diffusion extracellular to periplasm
   uracil [extracellular space] <=> uracil [periplasm]

1131. uracil transport in via proton symport, periplasmatic
   H+ [periplasm] + uracil [periplasm] => H+ [cytosol] + uracil [cytosol]

1132. Uridine diffusion extracellular to periplasm
   Uridine [extracellular space] <=> Uridine [periplasm]

1133. Uridine Transport in via Proton Symport Reversible, periplasmatic
   H+ [periplasm] + Uridine [periplasm] <=> H+ [cytosol] + Uridine [cytosol]

1134. Uridine Transport in via Sodium Symport, periplasmatic
   Sodium [periplasm] + Uridine [periplasm] => Sodium [cytosol] + Uridine [cytosol]

1135. L-valine diffusion extracellular to periplasm
   L-valine [extracellular space] <=> L-valine [periplasm]

1136. L-valine transport via ABC system, periplasmatic
   ATP [cytosol] + H2O [cytosol] + L-valine [periplasm] => ADP [cytosol] + H+ [cytosol] + phosphate [cytosol] + L-valine [cytosol]

1137. L-valine reversible transport via proton symport, periplasmatic
   H+ [periplasm] + L-valine [periplasm] <=> H+ [cytosol] + L-valine [cytosol]

1138. Xanthine diffusion extracellular to periplasm
   Xanthine [extracellular space] <=> Xanthine [periplasm]

1139. xanthine transport in via proton symport, periplasmatic
   H+ [periplasm] + Xanthine [periplasm] => H+ [cytosol] + Xanthine [cytosol]

1140. xanthosine diffusion extracellular to periplasm
   xanthosine [extracellular space] <=> xanthosine [periplasm]

1141. Xanthosine transport via proton symport (periplasm), periplasmatic
   H+ [periplasm] + xanthosine [periplasm] <=> H+ [cytosol] + xanthosine [cytosol]

1142. aldehydo-D-xylose diffusion extracellular to periplasm
   aldehydo-D-xylose [extracellular space] <=> aldehydo-D-xylose [periplasm]

1143. D-xylose transport via ABC system, periplasmatic
   ATP [cytosol] + H2O [cytosol] + aldehydo-D-xylose [periplasm] => ADP [cytosol] + H+ [cytosol] + phosphate [cytosol] + aldehydo-D-xylose [cytosol]

1144. D-Xylose Reversible Transport, periplasmatic
   aldehydo-D-xylose [periplasm] <=> aldehydo-D-xylose [cytosol]

1145. Zinc diffusion extracellular to periplasm
   Zinc [extracellular space] <=> Zinc [periplasm]

1146. zinc transport via ABC system, periplasmatic, EC 3.6.3.5
   ATP [cytosol] + H2O [cytosol] + Zinc [periplasm] => ADP [cytosol] + H+ [cytosol] + phosphate [cytosol] + Zinc [cytosol]